Glycine, serine and threonine metabolism in Saccharomyces cerevisiae S288C
Subsystem of Model Exported from COBRA Toolbox (hongzhonglu/yeast_GEM_multi_omics_analysis), a genome-scale metabolic model of Saccharomyces cerevisiae S288C. It holds 27 reactions and 22 genes.

1. aspartate kinase
   ATP + L-aspartate → 4-phospho-L-aspartate + ADP  (cytoplasm)
   Genes: HOM3 [YER052C]

2. aspartate-semialdehyde dehydrogenase
   4-phospho-L-aspartate + H+ + NADPH → L-aspartate 4-semialdehyde + NADP(+) + phosphate  (cytoplasm)
   Genes: HOM2 [YDR158W]

3. homoserine dehydrogenase (NADH)
   H+ + L-aspartate 4-semialdehyde + NADH → L-homoserine + NAD  (cytoplasm)
   Genes: HOM6 [YJR139C]

4. homoserine kinase
   ATP + L-homoserine → ADP + H+ + O-phospho-L-homoserine  (cytoplasm)
   Genes: THR1 [YHR025W]

5. threonine synthase
   H2O + O-phospho-L-homoserine → L-threonine + phosphate  (cytoplasm)
   Genes: THR4 [YCR053W]

6. L-threonine deaminase
   L-threonine → 2-oxobutanoate + ammonium  (cytoplasm)
   Genes: CHA1 [YCL064C]

7. threonine aldolase
   L-threonine → acetaldehyde + L-glycine  (cytoplasm)
   Genes: GLY1 [YEL046C]

8. glycine hydroxymethyltransferase
   L-serine + THF ⇌ 5,10-methylenetetrahydrofolate + H2O + L-glycine  (cytoplasm)
   Genes: SHM2 [YLR058C]
   Note: alternative MetaNetX ID MNXR124474 (PR #220)

9. homoserine dehydrogenase (NADP)
   H+ + L-aspartate 4-semialdehyde + NADPH → L-homoserine + NADP(+)  (cytoplasm)
   Genes: HOM6 [YJR139C]

10. L-allo-threonine dehydrogenase
   L-allothreonine + NADP(+) ⇌ H+ + L-2-amino-3-oxobutanoate + NADPH  (cytoplasm)
   Genes: ORA1 [YMR226C]

11. glycine C-acetyltransferase
   CoA + L-2-amino-3-oxobutanoate → acetyl-CoA + L-glycine  (cytoplasm)

12. L-2-amino-3-oxobutanoate decarboxylation (spontaneous)
   H+ + L-2-amino-3-oxobutanoate → aminoacetone + CO2  (cytoplasm)

13. Aminoacetone:oxygen oxidoreductase(deaminating)(flavin-containing)
   aminoacetone + H2O + oxygen → ammonium + hydrogen peroxide + methylglyoxal  (cytoplasm)

14. L-serine dehydrogenase
   L-serine + NADP(+) → H+ + L-alpha-formylglycine + NADPH  (cytoplasm)
   Genes: ORA1 [YMR226C]

15. glycine hydroxymethyltransferase
   L-serine + THF ⇌ 5,10-methylenetetrahydrofolate + H2O + L-glycine  (cytoplasm)
   Genes: SHM1 [YBR263W]
   Note: alternative MetaNetX ID MNXR124474 (PR #220)

16. glycine cleavage system
   L-glycine + NAD + THF → 5,10-methylenetetrahydrofolate + ammonium + CO2 + NADH  (cytoplasm)
   Genes: GCV3 [YAL044C] and GCV1 [YDR019C] and LPD1 [YFL018C] and GCV2 [YMR189W]

17. glycine-cleavage complex (lipoamide)
   dihydrolipoamide + NAD → H+ + lipoamide + NADH  (cytoplasm)
   Genes: (GCV3 [YAL044C] and GCV1 [YDR019C] and LPD1 [YFL018C] and GCV2 [YMR189W]) or (KGD2 [YDR148C] and LPD1 [YFL018C] and KGD1 [YIL125W])

18. L-allo-threonine aldolase
   L-allothreonine → acetaldehyde + L-glycine  (cytoplasm)
   Genes: GLY1 [YEL046C]

19. L-threonine deaminase
   L-threonine → 2-oxobutanoate + ammonium  (cytoplasm)
   Genes: ILV1 [YER086W]

20. phosphoglycerate dehydrogenase
   3-phosphonato-D-glycerate(3-) + NAD → 3-phospho-hydroxypyruvate + H+ + NADH  (cytoplasm)
   Genes: SER3 [YER081W] or SER33 [YIL074C]

21. phosphoserine transaminase
   3-phospho-hydroxypyruvate + L-glutamate → 2-oxoglutarate + 3-phospho-serine  (cytoplasm)
   Genes: SER1 [YOR184W]

22. phosphoglycerate dehydrogenase
   NAD + 2-hydroxyglutarate ⇌ 2-oxoglutarate + H+ + NADH  (cytoplasm)
   Genes: SER33 [YIL074C] or SER3 [YER081W]
   Note: metabolites observed in metabolomics data (PR #156)

23. phosphoserine phosphatase (L-serine)
   3-phospho-serine + H2O → L-serine + phosphate  (cytoplasm)
   Genes: SER2 [YGR208W]

24. L-serine deaminase
   L-serine → ammonium + pyruvate  (cytoplasm)
   Genes: CHA1 [YCL064C]

25. acid phosphatase / phosphotransferase
   H2O + O-phospho-L-threonine → L-threonine + phosphate  (cytoplasm)

26. D-O-Phosphoserine phosphohydrolase
   H2O + O-phosphonatooxy-D-serine(2-) ⇌ phosphate + D-Serine  (cytoplasm)

27. D-serine ammonia-lyase
   D-Serine → ammonium + pyruvate  (cytoplasm)
   Genes: DSD1 [YGL196W]
   Note: added after new annotation (PR #142) | rxnDirection curated (PR #227)